A KEGG organism pathway
Organism: Diaphorobacter sp. JS3051 (Prokaryotes > Bacteria > Betaproteobacteria > Diaphorobacter)
Derived from the reference map by orthology, which does not show that the pathway is active here.
Only part of this genome's gene assignments is listed here.

Interactions and regulation (reference wiring, genes placed by orthology):
* beta-Lactam antibiotics inhibits mrdA and the complex of I3K84_11395 [acrA] + I3K84_20320 [oprM].

Genes:
* nagZ (I3K84_06690): beta-N-acetylhexosaminidase [K01207; EC 3.2.1.52]
* I3K84_11395: efflux RND transporter periplasmic adaptor subunit [K03585]
* mrdA (I3K84_11825): penicillin-binding protein 2 [K05515; EC 3.4.16.4]
* I3K84_20320: efflux transporter outer membrane subunit [K18139]

Name of this pathway: beta-Lactam resistance - Diaphorobacter sp. JS3051
KEGG pathway dis01501
Class: Human Diseases > Drug resistance: antimicrobial

The beta-lactam antibiotics are the most widely used group of antibiotics, which exert their effect by interfering with the structural crosslinking of peptidoglycans in bacterial cell walls. Over the past decades, a rapid increase in the number of beta-lactam-resistant clinical isolates is observed. Bacterial resistance to beta-lactam antibiotics can be achieved by any of the following strategies: producing inactivating enzymes called beta-lactamases, altering the beta-lactam targets of penicillin-binding proteins (PBPs), reducing transport of beta-lactams into the periplasmic space via changes in porins, and using the mechanisms for exclusion of beta-lactams by way of efflux pumps. Resistance may result from intrinsic properties of organisms, through gene mutations, and through plasmid- and transposon-specified genes.
